Alternate Carbon and Nitrogen source, Amines and Polyamines Metabolism in an organism or community that the file does not name
Subsystem of SRR9274743.asm1 (Gibbons-Lab/2021_microbiome_course_data), a genome-scale metabolic model of an organism or community that the file does not name. It holds 7 reactions and 2 genes.
The model file names no subsystems; reactions are grouped by the subsystem or pathway that their identifiers have in BiGG, VMH, KEGG or MetaCyc, so a group may be only a fragment of its pathway.

1. Betaine-aldehyde dehydrogenase, EC 1.2.1.8
   Betaine aldehyde + H2O + Nicotinamide adenine dinucleotide phosphate → Glycine betaine + 2 H+ + Nicotinamide adenine dinucleotide phosphate - reduced  (cytosol)
   Genes: k141_1881_38
   Rhea 30067, 30068; KEGG R02566; MetaNetX MNXR96238

2. CHOLINE-SULFATASE-RXN, EC 3.1.6.6
   Choline sulfate + H2O → Choline + H+ + Sulfate  (cytosol)
   Genes: k141_1881_46
   Rhea 20820, 20821; KEGG R01028; MetaNetX MNXR96704

3. Carnitine 3 dehydrogenase
   L-Carnitine + Nicotinamide adenine dinucleotide → 3 dehydrocarnitine + H+ + Nicotinamide adenine dinucleotide - reduced  (cytosol)

4. 3 oxoacid CoA transferase  Succinyl CoA dehydrocarnitine
   3 dehydrocarnitine + Succinyl-CoA → 3 dehydrocarnitine coenzyme A + Succinate  (cytosol)

5. Glycine betaine CoA C acetyltransferase
   Coenzyme A + 3 dehydrocarnitine coenzyme A ⇌ Acetyl-CoA + Glycine betaine coenzyme A  (cytosol)

6. Glycine betaine CoA thioesterase
   Glycine betaine coenzyme A + H2O → Coenzyme A + Glycine betaine + H+  (cytosol)

7. Gamma glutamyl gamma aminobutyric acid dehydrogenase
   Gamma-glutamyl-gamma-butyraldehyde + H2O + Nicotinamide adenine dinucleotide ⇌ Gamma-glutamyl-gamma aminobutyric acid + 2 H+ + Nicotinamide adenine dinucleotide - reduced  (cytosol)